Roseibacterium-elongatum (paromita98/RECONSTRUCTION-OF-GENOME-SCALE-METABOLIC-MODEL): caffeoylglucarate biosynthesis
Organism: Roseicyclus elongatus
6 reactions and 3 genes.

reaction | equation | compartment | EC | gene rule | PMID
rxn01182_c0: 4-Coumarate:CoA ligase (AMP-forming) | ATP + CoA + 4-Coumarate -> PPi + H+ + AMP + 4-Coumaroyl-CoA | cytosol | 6.2.1.12 | - | -
rxn01427_c0: Caffeate:CoA ligase (AMP-forming) | ATP + CoA + Caffeate -> PPi + H+ + AMP + Caffeoyl-CoA | cytosol | 6.2.1.12 | - | -
rxn01571_c0: Ferulate:CoA ligase (AMP-forming) | ATP + CoA + Ferulate -> PPi + H+ + AMP + Feruloyl-CoA | cytosol | 6.2.1.34 | NZ_CP004372_1_176562_175000 or NZ_CP004372_1_564909_566279 or NZ_CP004372_1_686528_685026 | -
rxn01590_c0: Sinapate:CoA ligase (AMP-forming) | ATP + CoA + Sinapate -> PPi + H+ + AMP + Sinapoyl-CoA | cytosol | 6.2.1.12 | - | -
rxn01613_c0: trans-Cinnamate:CoA ligase (AMP-forming) | ATP + CoA + (E)-Cinnamate -> PPi + H+ + AMP + Cinnamoyl-CoA | cytosol | 6.2.1.12 | - | -
rxn04437_c0: 4-coumarate:CoA ligase (AMP-forming) | ATP + CoA + 5-Hydroxyferulate -> PPi + AMP + 5-Hydroxyferuloyl-CoA | cytosol | 6.2.1.12 | - | -

Genes: NZ_CP004372_1_176562_175000, NZ_CP004372_1_564909_566279, NZ_CP004372_1_686528_685026